One subsystem of Path2Models BMID000000141034, a genome-scale metabolic model of Desulfitobacterium hafniense (strain DCB-2 / DSM 10664): 1 reaction and 1 gene.
The model assigns no subsystems; reactions are grouped by the KEGG pathway of their KEGG reaction, so a group may be only a fragment of its pathway. Arrows are two-way because the pipeline did not curate directions.

1. delta2-isopentenyl-diphosphate:tRNA isopentenyltransferase, EC 2.5.1.75, 2.5.1.8
   Dimethylallyl diphosphate + polynucleotide <=> diphosphate(3-) + tRNA containing 6-isopentenyladenosine  (intracellular)
   Genes: Dhaf_2730
   KEGG R01122

Subsystem: Zeatin biosynthesis